One subsystem of Oscillatoria-nigro-viridis (paromita98/RECONSTRUCTION-OF-GENOME-SCALE-METABOLIC-MODEL), a genome-scale metabolic model of an organism or community that the file does not name: 3 reactions and 1 gene.

reaction | equation | compartment | EC | gene rule | PMID
Geranylgeranyl-diphosphate:geranylgeranyl-diphosphate geranylgeranyltransferase | 2 Geranylgeranyl diphosphate => PPi + H+ + Prephytoene diphosphate | cytosol | 2.5.1.32 | NC_019729_1_7018452_7017526 | -
prephytoene diphosphate:geranylgeranyl-diphosphate geranylgeranyltransferase | Prephytoene diphosphate => PPi + H+ + 15-cis-Phytoene | cytosol | 2.5.1.32 | NC_019729_1_7018452_7017526 | -
prephytoene diphosphate:geranylgeranyl-diphosphate geranylgeranyltransferase | Prephytoene diphosphate => PPi + H+ + Phytoene | cytosol | 2.5.1.32 | NC_019729_1_7018452_7017526 | -

Subsystem: neurosporene biosynthesis